A KEGG organism pathway
Organism: Sulfitobacter sp. DSM 110093 (Prokaryotes > Bacteria > Alphaproteobacteria > Rhodobacterales)
Projected from a reference pathway through KEGG orthologs, so not all of it need apply to this organism.
Only part of this genome's gene assignments is listed here.

[Reactions]
  D-Ribulose 5-phosphate <=> D-Ribose 5-phosphate. D-Ribose 5-phosphate <=> D-Ribulose 5-phosphate (R01056, EC 5.3.1.6). Catalysed by ribose 5-phosphate isomerase A: rpiA (DSM110093_01085).
  2-Dehydro-3-deoxy-6-phospho-D-gluconate <=> D-Glyceraldehyde 3-phosphate + Pyruvate (R05605, EC 4.1.2.14). Catalysed by 2-dehydro-3-deoxyphosphogluconate aldolase / (4S)-4-hydroxy-2-oxoglutarate aldolase: eda (DSM110093_02872).
  D-Ribose 5-phosphate <=> 5-Phospho-alpha-D-ribose 1-diphosphate. ATP + D-Ribose 5-phosphate <=> AMP + 5-Phospho-alpha-D-ribose 1-diphosphate (R01049, EC 2.7.6.1). Catalysed by ribose-phosphate pyrophosphokinase: prs (DSM110093_00740).
  alpha-D-Ribose 1-phosphate <=> D-Ribose 5-phosphate (R01057, EC 5.4.2.2). Catalysed by phosphomannomutase / phosphoglucomutase: algC (DSM110093_02255).

Name of this pathway: Pentose phosphate pathway - Sulfitobacter sp. DSM 110093
KEGG pathway sulm00030
Class: Metabolism > Carbohydrate metabolism

[Modules complete in this genome]
  PRPP biosynthesis, ribose-5P => PRPP (M00005)
